One subsystem of StreptococcusInfantis.mdl (vicru93/Community-scale-metabolic-modelling-in-AD), a genome-scale metabolic model of an organism or community that the file does not name: 10 reactions and 13 genes.
The model file names no subsystems; reactions are grouped by the subsystem or pathway that their identifiers have in BiGG, VMH, KEGG or MetaCyc, so a group may be only a fragment of its pathway.

reaction | equation | compartment | EC | gene rule | PMID
5-methyltetrahydrofolate:NADP+ oxidoreductase | NADP + 5-Methyltetrahydrofolate <-> NADPH + H+ + 5-10-Methylenetetrahydrofolate | cytosol | 1.5.1.20 | REF_Streptococcus_infantis_RAST.CDS.1259_mRNA and REF_Streptococcus_infantis_RAST.CDS.1259 | -
5,10-methylenetetrahydrofolate:NADP+ oxidoreductase | NADP + 5-10-Methylenetetrahydrofolate <-> NADPH + 5-10-Methenyltetrahydrofolate | cytosol | 1.5.1.5 | REF_Streptococcus_infantis_RAST.CDS.1187 | -
5,10-Methenyltetrahydrofolate 5-hydrolase(decyclizing) | H2O + 5-10-Methenyltetrahydrofolate <-> H+ + 10-Formyltetrahydrofolate | cytosol | 3.5.4.9 | REF_Streptococcus_infantis_RAST.CDS.1187 | -
rxn03005 | 2 H+ + Tetrahydrofolate + N-Formyl-GAR <-> H2O + 5-10-Methenyltetrahydrofolate + GAR | cytosol | 2.1.2.2 | REF_Streptococcus_infantis_RAST.CDS.1509_mRNA and REF_Streptococcus_infantis_RAST.CDS.1509 | -
S-Aminomethyldihydrolipoylprotein:(6S)-tetrahydrofolate aminomethyltransferase (ammonia-forming) | H2O + 5-10-Methenyltetrahydrofolate <-> H+ + 5-Formyltetrahydrofolate | cytosol | 2.1.2.10 | REF_Streptococcus_infantis_RAST.CDS.784 and REF_Streptococcus_infantis_RAST.CDS.784_mRNA | -
5-Formyltetrahydrofolate cyclo-ligase (ADP-forming) | ATP + 5-Formyltetrahydrofolate -> ADP + Phosphate + 5-10-Methenyltetrahydrofolate | cytosol | 6.3.3.2 | REF_Streptococcus_infantis_RAST.CDS.1626 and REF_Streptococcus_infantis_RAST.CDS.1626_mRNA | -
5-methyltetrahydrofolate:NAD+ oxidoreductase | NAD + 5-Methyltetrahydrofolate <-> NADH + H+ + 5-10-Methylenetetrahydrofolate | cytosol | 1.5.1.20 | REF_Streptococcus_infantis_RAST.CDS.1259_mRNA and REF_Streptococcus_infantis_RAST.CDS.1259 | -
Formate:tetrahydrofolate ligase (ADP-forming) | ATP + Formate + Tetrahydrofolate -> ADP + Phosphate + 10-Formyltetrahydrofolate | cytosol | 6.3.4.3 | REF_Streptococcus_infantis_RAST.CDS.884_mRNA and REF_Streptococcus_infantis_RAST.CDS.884 | -
5,6,7,8-Tetrahydrofolate:NADP+ oxidoreductase | NADP + Tetrahydrofolate <-> NADPH + H+ + Dihydrofolate | cytosol | 1.5.1.3 | REF_Streptococcus_infantis_RAST.CDS.328_mRNA and REF_Streptococcus_infantis_RAST.CDS.328 | -
Dihydrofolate:NADP+ oxidoreductase | NADP + Dihydrofolate <-> NADPH + H+ + Folate | cytosol | 1.5.1.3 | REF_Streptococcus_infantis_RAST.CDS.328_mRNA and REF_Streptococcus_infantis_RAST.CDS.328 | -

Genes: REF_Streptococcus_infantis_RAST.CDS.1259_mRNA, REF_Streptococcus_infantis_RAST.CDS.1259, REF_Streptococcus_infantis_RAST.CDS.1187, REF_Streptococcus_infantis_RAST.CDS.1626, REF_Streptococcus_infantis_RAST.CDS.1626_mRNA, REF_Streptococcus_infantis_RAST.CDS.884_mRNA, REF_Streptococcus_infantis_RAST.CDS.884, REF_Streptococcus_infantis_RAST.CDS.1509_mRNA, REF_Streptococcus_infantis_RAST.CDS.1509, REF_Streptococcus_infantis_RAST.CDS.784, REF_Streptococcus_infantis_RAST.CDS.784_mRNA, REF_Streptococcus_infantis_RAST.CDS.328_mRNA, REF_Streptococcus_infantis_RAST.CDS.328

Subsystem: One carbon pool by folate